One subsystem of AGORA 1.03 Oceanobacillus picturae strain S1, a genome-scale metabolic model of Oceanobacillus picturae strain S1: 14 reactions and 19 genes.

1. Acetoacetyl Coenzyme A:Acetate Coa-Transferase, EC 6.2.1.16
   acetoacetate + ATP + Coenzyme A => Acetoacetyl-CoA + AMP + Diphosphate  (cytosol)
   Genes: (g.242144.CDS.2938 or g.242144.CDS.196) or ((g.242144.CDS.821 or g.242144.CDS.1092) and (g.242144.CDS.1640 or g.242144.CDS.1195 or g.242144.CDS.1092 or g.242144.CDS.821 or g.242144.CDS.196 or g.242144.CDS.1284))

2. Methylmalonyl-CoA mutase
   Succinyl-CoA <=> (R)-methylmalonyl-CoA(5-)  (cytosol)
   Genes: g.242144.CDS.3207

3. methylmalonyl-CoA epimerase, EC 5.1.99.1
   (R)-methylmalonyl-CoA(5-) <=> (S)-methylmalonyl-CoA(5-)  (cytosol)
   Genes: g.242144.CDS.798

4. (S)-Methylmalonyl-CoA hydrolase
   Water + (S)-methylmalonyl-CoA(5-) => Methylmalonate + Coenzyme A + proton  (cytosol)
   Genes: g.242144.CDS.3070

5. S 2 Methyl 3 oxopropanoyl CoA pyruvate carboxyltransferase
   (S)-methylmalonyl-CoA(5-) + pyruvate <=> Oxaloacetate + Propanoyl-CoA  (cytosol)
   Genes: g.242144.CDS.944

6. Malonyl CoA pyruvate carboxytransferase
   Malonyl-CoA + pyruvate <=> Acetyl-CoA + Oxaloacetate  (cytosol)
   Genes: g.242144.CDS.944

7. 2-Methylcitrate Synthase, EC 2.3.3.5
   Water + Oxaloacetate + Propanoyl-CoA => 2-methylcitrate(3-) + Coenzyme A + proton  (cytosol)
   Genes: g.242144.CDS.2723

8. 2-methylcitrate dehydratase, EC 4.2.1.79
   2-methylcitrate(3-) => (Z)-but-2-ene-1,2,3-tricarboxylate + Water  (cytosol)
   Genes: g.242144.CDS.2592

9. 2-Methylisocitrate Dehydratase, EC 4.2.1.99
   (Z)-but-2-ene-1,2,3-tricarboxylate + Water <=> (2S,3R)-3-hydroxybutane-1,2,3-tricarboxylate  (cytosol)
   Genes: g.242144.CDS.703

10. methylisocitrate lyase, EC 4.1.3.30
   (2S,3R)-3-hydroxybutane-1,2,3-tricarboxylate <=> pyruvate + Succinate  (cytosol)
   Genes: g.242144.CDS.2954

11. Phosphate acetyltransferase, EC 2.3.1.222, 2.3.1.8
   hydrogenphosphate + Propanoyl-CoA => Coenzyme A + Propanoyl phosphate  (cytosol)
   Genes: g.242144.CDS.3196

12. Propionate kinase, EC 2.7.2.15
   ADP + Propanoyl phosphate <=> ATP + propionate  (cytosol)
   Genes: g.242144.CDS.731

13. Acetate Coenzyme A Ligase (ADP-Forming), EC 6.2.1.13
   ATP + Coenzyme A + propionate => ADP + hydrogenphosphate + Propanoyl-CoA  (cytosol)
   Genes: g.242144.CDS.3345 and unknown gene

14. 3-Oxopropanoate:NADP+ oxidoreductase (decarboxylating, CoA-acetylating)
   Coenzyme A + 3-oxopropanoate + Nicotinamide adenine dinucleotide phosphate <=> proton + Malonyl-CoA + Nicotinamide adenine dinucleotide phosphate - reduced  (cytosol)
   Genes: g.242144.CDS.859

Genes: g.242144.CDS.2938, g.242144.CDS.196, g.242144.CDS.821, g.242144.CDS.1092, g.242144.CDS.1640, g.242144.CDS.1195, g.242144.CDS.1284, g.242144.CDS.3345, g.242144.CDS.944, g.242144.CDS.2592, g.242144.CDS.2954, g.242144.CDS.2723, g.242144.CDS.703, g.242144.CDS.3070, g.242144.CDS.798, g.242144.CDS.3207, g.242144.CDS.859, g.242144.CDS.731, g.242144.CDS.3196

Subsystem: Propanoate metabolism